One subsystem of Phenylobacterium-zucineum (paromita98/RECONSTRUCTION-OF-GENOME-SCALE-METABOLIC-MODEL), a genome-scale metabolic model of Phenylobacterium zucineum: 23 reactions and 8 genes.

reaction | equation | compartment | EC | gene rule | PMID
2-phospho-D-glycerate hydro-lyase (phosphoenolpyruvate-forming) | 2-Phospho-D-glycerate <=> H2O + Phosphoenolpyruvate | cytosol | 4.2.1.11 | NC_011144_1_1957917_1956661 | -
ATP:pyruvate 2-O-phosphotransferase | H+ + ADP + Phosphoenolpyruvate => Pyruvate + ATP | cytosol | 2.7.1.40 | NC_011144_1_3688962_3687583 | -
GTP:pyruvate 2-O-phosphotransferase | H+ + Phosphoenolpyruvate + GDP => Pyruvate + GTP | cytosol | 2.7.1.40 | NC_011144_1_3688962_3687583 | -
CTP:pyruvate 2-O-phosphotransferase | H+ + Phosphoenolpyruvate + CDP => Pyruvate + CTP | cytosol | 2.7.1.40 | NC_011144_1_3688962_3687583 | -
UTP:pyruvate 2-O-phosphotransferase | H+ + UDP + Phosphoenolpyruvate => Pyruvate + UTP | cytosol | 2.7.1.40 | NC_011144_1_3688962_3687583 | -
ITP:pyruvate 2-O-phosphotransferase | H+ + Phosphoenolpyruvate + IDP => Pyruvate + ITP | cytosol | 2.7.1.40 | NC_011144_1_3688962_3687583 | -
dATP:pyruvate 2-O-phosphotransferase | H+ + Phosphoenolpyruvate + dADP => Pyruvate + dATP | cytosol | 2.7.1.40 | NC_011144_1_3688962_3687583 | -
dGTP:pyruvate 2-O-phosphotransferase | H+ + Phosphoenolpyruvate + dGDP => Pyruvate + dGTP | cytosol | 2.7.1.40 | NC_011144_1_3688962_3687583 | -
NTP:pyruvate O2-phosphotransferase | H+ + Phosphoenolpyruvate + NDP => Pyruvate + NTP | cytosol | 2.7.1.40 | NC_011144_1_3688962_3687583 | -
ATP:D-fructose 1-phosphotransferase | ATP + D-Fructose => H+ + ADP + D-fructose-1-phosphate | cytosol | 2.7.1.3 | - | -
D-Fructose 1-phosphate D-glyceraldehyde-3-phosphate-lyase | D-fructose-1-phosphate <=> Glycerone-phosphate + D-Glyceraldehyde | cytosol | 4.1.2.13, 4.1.2.7 | - | -
D-glyceraldehyde-3-phosphate aldose-ketose-isomerase | Glyceraldehyde3-phosphate <=> Glycerone-phosphate | cytosol | 5.3.1.1 | NC_011144_1_1963634_1962912 | -
D-fructose-1,6-bisphosphate D-glyceraldehyde-3-phosphate-lyase (glycerone-phosphate-forming) | D-fructose-1,6-bisphosphate <=> Glycerone-phosphate + Glyceraldehyde3-phosphate | cytosol | 4.1.2.13, 4.1.2.7 | - | -
Sedoheptulose 1,7-bisphosphate D-glyceraldehyde-3-phosphate-lyase | Sedoheptulose 1,7-bisphosphate <=> Glycerone-phosphate + D-Erythrose4-phosphate | cytosol | 4.1.2.13, 4.1.2.7 | - | -
beta-D-fructose-1,6-bisphosphate D-glyceraldehyde-3-phosphate-lyase (glycerone-phosphate-forming) | 1,6-di-O-phosphonato-beta-D-fructofuranose <=> Glycerone-phosphate + Glyceraldehyde3-phosphate | cytosol | 4.1.2.13, 4.1.2.7 | - | -
D-Glyceraldehyde-3-phosphate:NAD+ oxidoreductase(phosphorylating) | Phosphate + NAD + Glyceraldehyde3-phosphate <=> H+ + NADH + 1,3-Bisphospho-D-glycerate | cytosol | 1.2.1.12 | NC_011144_1_3621700_3622704 | -
ATP:3-phospho-D-glycerate 1-phosphotransferase | 3-Phosphoglycerate + ATP <=> ADP + 1,3-Bisphospho-D-glycerate | cytosol | 2.7.2.3 | NC_011143_1_47366_46185 or NC_011144_1_3622724_3623923 | -
ATP:D-glyceraldehyde 3-phosphotransferase | ATP + D-Glyceraldehyde => H+ + ADP + Glyceraldehyde3-phosphate | cytosol | 2.7.1.28 | - | -
2,3-bisphospho-D-glycerate 2-phosphohydrolase | H2O + DPG => 2 H+ + 3-Phosphoglycerate + Phosphate | cytosol | 5.4.2.11, 3.1.3.13 | NC_011143_1_32665_31997 or NC_011144_1_3378067_3377366 | -
2-Phospho-D-glycerate 2,3-phosphomutase | 2-Phospho-D-glycerate <=> 3-Phosphoglycerate | cytosol | 5.4.2.11, 3.1.3.13 | NC_011143_1_32665_31997 or NC_011144_1_3378067_3377366 | -
ATP:sedoheptulose 1-phosphotransferase | ATP + Volemulose => ADP + Sedoheptulose 1-phosphate | cytosol | 2.7.1.3 | - | -
3-Phospho-D-erythronate hydro-lyase | 3-Phospho-D-erythronate <=> H2O + Phosphoenol-4-deoxy-3-tetrulosonate | cytosol | 4.2.1.11 | NC_011144_1_1957917_1956661 | -
ATP:sedoheptulose 1-phosphotransferase | ATP + beta-D-Sedoheptulose => ADP + Sedoheptulose 1-phosphate | cytosol | 2.7.1.3 | - | -

Subsystem: PWY-8404